Selenocompound metabolism in Gardnerella vaginalis JCP7276
Subsystem of 1261058.4 (emmamglass/bacterialvaginosis_interactions), a genome-scale metabolic model of Gardnerella vaginalis JCP7276. It holds 4 reactions and 10 genes.
The model file names no subsystems; reactions are grouped by the subsystem or pathway that their identifiers have in BiGG, VMH, KEGG or MetaCyc, so a group may be only a fragment of its pathway.
Gene identifiers with a prefix, such as tvo:TVG1183005, appear to be sequence matches in KEGG and can belong to other species.

- Selenite + 3 NADPH + 4 H+ <=> 3 H2O + 3 NADP + Selenide in the cytosol. Hydrogen selenide:NADP+ oxidoreductase (EC 1.8.1.-, 1.8.1.9), encoded by tvo:TVG1183005 or cmr:Cycma_1744 or tsm:ASU32_13775 or gvg:HMPREF0421_20118.
- Methylselenic acid + 2 NADPH + 3 H+ <=> Methaneselenol + 2 H2O + 2 NADP in the cytosol. methaneselenol:NADP+ oxidoreductase (EC 1.8.1.9), encoded by tvo:TVG1183005 or cmr:Cycma_1744 or tsm:ASU32_13775 or gvg:HMPREF0421_20118.
- Selenohomocysteine + 5-Methyltetrahydropteroyltri-L-glutamate <=> Tetrahydropteroyltri-L-glutamate + Selenomethionine in the cytosol. 5-methyltetrahydropteroyltri-L-glutamate:L-selenohomocysteine Se-methyltransferase (EC 2.1.1.13, 2.1.1.14), encoded by gvh:HMPREF9231_0819 or daa:AKL17_2636.
- Selenate + ATP <=> PPi + Adenylylselenate in the cytosol. ATP:selenate adenylyltransferase (EC 2.7.7.4), encoded by rpe:RPE_1761 or abq:ABAZ39_06030 or gak:X907_0578 or azt:TSH58p_03810.

Genes: tvo:TVG1183005, cmr:Cycma_1744, tsm:ASU32_13775, gvg:HMPREF0421_20118, gvh:HMPREF9231_0819, daa:AKL17_2636, rpe:RPE_1761, abq:ABAZ39_06030, gak:X907_0578, azt:TSH58p_03810